1403336.3 (emmamglass/PATHGENN): Chlorocyclohexane and chlorobenzene degradation
Organism: Porphyromonas gingivalis AJW4
5 reactions and 1 gene.
The model file names no subsystems; reactions are grouped by the subsystem or pathway that their identifiers have in BiGG, VMH, KEGG or MetaCyc, so a group may be only a fragment of its pathway.
Gene identifiers with a prefix, such as thc:TCCBUS3UF1_17280, appear to be sequence matches in KEGG and can belong to other species.

1. 4-carboxymethylenebut-2-en-4-olide lactonohydrolase (rxn38509_c), EC 3.1.1.45
   trans-4-Carboxymethylenebut-2-en-4-olide + H2O <=> Maleylacetate + H+  (cytosol)
   Genes: thc:TCCBUS3UF1_17280

2. 4-Carboxymethylenebut-2-en-4-olide lactonohydrolase (rxn38059_c), EC 3.1.1.45
   4-Carboxymethylenebut-2-en-4-olide + H2O <=> H+ + Maleylacetate  (cytosol)
   Genes: thc:TCCBUS3UF1_17280

3. 4-carboxymethylenebut-2-en-4-olide lactonohydrolase (rxn04650_c), EC 3.1.1.45
   2,5-Dichloro-carboxymethylenebut-2-en-4-olide + H2O => 2,5-Dichloro-4-oxohex-2-enedioate + H+  (cytosol)
   Genes: thc:TCCBUS3UF1_17280

4. 2,3,5-trichlorodienelactone lactonohydrolase (rxn15998_c), EC 3.1.1.45
   2,3,5-Trichlorodienelactone + H2O => 2,3,5-Trichloromaleylacetate + H+  (cytosol)
   Genes: thc:TCCBUS3UF1_17280

5. Protoanemonin lactonohydrolase (rxn03800_c), EC 3.1.1.45
   Protoanemonin + H2O <=> cis-Acetylacrylate + H+  (cytosol)
   Genes: thc:TCCBUS3UF1_17280